One subsystem of gapfilled_cpd00034_c0 (C-CoMP-STC/GEM-mit1002), a genome-scale metabolic model of an organism or community that the file does not name: 3 reactions and 4 genes.
The model file names no subsystems; reactions are grouped by the subsystem or pathway that their identifiers have in BiGG, VMH, KEGG or MetaCyc, so a group may be only a fragment of its pathway.

1. (R)-3-Hydroxybutanoate:NAD+ oxidoreductase, EC 1.1.1.30
   NAD + (R)-3-Hydroxybutanoate ⇌ NADH + H+ + Acetoacetate  (cytosol)
   Genes: 1395

2. succinyl-CoA:acetoacetate CoA-transferase, EC 2.8.3.5
   Succinyl-CoA + Acetoacetate ⇌ Succinate + Acetoacetyl-CoA  (cytosol)
   Genes: 1922 or 1921

3. (S)-3-hydroxy-3-methylglutaryl-CoA acetoacetate-lyase (acetyl-CoA-forming), EC 4.1.3.4
   HMG-CoA ⇌ Acetyl-CoA + Acetoacetate  (cytosol)
   Genes: 1601

Genes: 1922, 1921, 1395, 1601

Subsystem: Synthesis and degradation of ketone bodies